# Nitrogen cycle - Aliarcobacter lanthieri
KEGG pathway alan01310
Organism: Aliarcobacter lanthieri (Prokaryotes > Bacteria > Campylobacterota > Aliarcobacter)
The steps and any description are KEGG's general ones. This genome's genes are matched to them by orthology.
Class: Pathway map

Dissimilatory nitrate reduction, nitrate => ammonia (module M00530, complete in this genome)
1) Nitrate => Nitrite. Nitrite + Acceptor + H2O <=> Nitrate + Reduced acceptor (R00798, EC 1.7.99.-). Catalysed by nitrate reductase (cytochrome): napA (ALANTH_0411); nitrate reductase (cytochrome), electron transfer subunit: napB (ALANTH_0408). Alternatively: 2 Ferrocytochrome + Nitrate <=> 2 Ferricytochrome + Nitrite + H2O (R03071, EC 1.9.6.1). Catalysed by nitrate reductase (cytochrome): napA.
2) Nitrite => Ammonia. Ammonia + 2 H2O + 6 Ferricytochrome c <=> Nitrite + 6 Ferrocytochrome c + 6 H+ (R05712, EC 1.7.2.2). Catalysed by nitrite reductase (cytochrome c-552): nrfA (ALANTH_0402); cytochrome c nitrite reductase small subunit: nrfH (ALANTH_0403).

Modules complete in this genome
  Dissimilatory nitrate reduction, nitrate => ammonia (M00530)
